One subsystem of AGORA2 Lactococcus garvieae Tac2, a genome-scale metabolic model of Lactococcus garvieae Tac2, version 2.01: 7 reactions and 12 genes.
Reactions are grouped by the subsystem they have in other AGORA2 strains.

1. 3, 4-Dihydroxyphenylethyleneglycol:NAD+ Oxidoreductase, EC 1.1.1.1
   3,4-Dihydroxymandelaldehyde + H+ + NADH ⇌ 3,4-Dihydroxyphenylethyleneglycol + NAD+  (cytoplasm)
   Genes: C268_RS0109330 or WP_003133786.1 or C268_RS0106665 or WP_003133355.1

2. 3-Hydroxyphenylacetate,NADH:oxygen oxidoreductase (3-hydroxylating), EC 1.14.13.3
   3-Hydroxyphenylacetate + H+ + NADH + O2 → (3,4-dihydroxyphenyl)acetate + H2O + NAD+  (cytoplasm)
   Genes: C268_RS0111030

3. 3-Maleylpyruvate cis-trans-isomerase
   Maleylpyruvate ⇌ 3-Fumarylpyruvate  (cytoplasm)
   Genes: WP_017370838.1

4. ATP:[protein]-L-tyrosine O-phosphotransferase (receptor-type)
   ATP + H+ + Protein tyrosine ⇌ Protein Tyrosine Phosphate + ADP  (cytoplasm)
   Genes: I6G86_RS09550 [WP_004259032.1]

5. Tyrosine Transaminase, EC 2.6.1.1, 2.6.1.5, 2.6.1.57, 2.6.1.9
   2-Oxoglutarate + L-tyrosine ⇌ 3-(4-hydroxyphenyl)pyruvate + L-glutamate  (cytoplasm)
   Genes: 1229518.3.1554_18.peg or 1229518.3.367_21.peg or 1229518.3.558_21.peg

6. 4-Hydroxyphenylpyruvate:oxygen oxidoreductase (decarboxylating)
   2 3-(4-hydroxyphenyl)pyruvate + O2 → 2 4-hydroxyphenylacetate + 2 CO2  (cytoplasm)
   Genes: C268_RS0108260 or WP_017370991.1

7. 4-hydroxyphenylacetate,nadh[c]:oxygen oxidoreductase (3-hydroxylating), EC 1.14.13.3
   4-hydroxyphenylacetate + H+ + NADH + O2 → (3,4-dihydroxyphenyl)acetate + H2O + NAD+  (cytoplasm)
   Genes: C268_RS0111030

Subsystem: Tyrosine metabolism